# Cardiolipin Biosynthesis CL(10:0/10:0/12:0/i-15:0) (SMP0596767)

Organism: Rattus norvegicus
Category: Metabolite Pathway / Metabolic
Propagated by homology from SMP0175364

## Summary
Cardiolipin (CL) is an important component of the inner mitochondrial membrane where it constitutes about 20% of the total lipid composition. It is essential for the optimal function of numerous enzymes that are involved in mitochondrial energy metabolism (Wikipedia). Cardiolipin biosynthesis occurs mainly in the mitochondria, but there also exists an alternative synthesis route for CDP-diacylglycerol that takes place in the endoplasmic reticulum. This second route may supplement this pathway. All membrane-localized enzymes are coloured dark green in the image. First, dihydroxyacetone phosphate (or glycerone phosphate) from glycolysis is used by the cytosolic enzyme glycerol-3-phosphate dehydrogenase [NAD(+)] to synthesize sn-glycerol 3-phosphate. Second, the mitochondrial outer membrane enzyme glycerol-3-phosphate acyltransferase esterifies an acyl-group to the sn-1 position of sn-glycerol 3-phosphate to form 1-acyl-sn-glycerol 3-phosphate (lysophosphatidic acid or LPA). Third, the enzyme 1-acyl-sn-glycerol-3-phosphate acyltransferase converts LPA into phosphatidic acid (PA or 1,2-diacyl-sn-glycerol 3-phosphate) by esterifying an acyl-group to the sn-2 position of the glycerol backbone. PA is then transferred to the inner mitochondrial membrane to continue cardiolipin synthesis. Fourth, magnesium-dependent phosphatidate cytidylyltransferase catalyzes the conversion of PA into CDP-diacylglycerol. Fifth, CDP-diacylglycerol--glycerol-3-phosphate 3-phosphatidyltransferase synthesizes phosphatidylglycerophosphate (PGP). Sixth, phosphatidylglycerophosphatase and protein-tyrosine phosphatase dephosphorylates PGP to form phosphatidylglycerol (PG). Last, cardiolipin synthase catalyzes the synthesis of cardiolipin by transferring a phosphatidyl group from a second CDP-diacylglycerol to PG. It requires a divalent metal cation cofactor.

## References
PMID 15057822, PMID 22673903, PMID 15489334, PMID 15632090